KBase model GCF_000260985.3: Sulfur metabolism
Organism: Methylophaga nitratireducenticrescens
3 reactions and 4 genes.
The model file names no subsystems; reactions are grouped by the subsystem or pathway that their identifiers have in BiGG, VMH, KEGG or MetaCyc, so a group may be only a fragment of its pathway.

1. AMP,sulfite:thioredoxin-disulfide oxidoreductase(adenosine-5'-phosphosulfate-forming), EC 1.8.4.10
   APS + trdrd -> AMP + H+ + Sulfite + trdox  (cytosol)
   Genes: Q7A_RS04640
   KEGG R07176

2. hydrogen-sulfide:NADP+ oxidoreductase, EC 1.8.1.2, 1.8.2.2
   3 H2O + 3 NADP + H2S <-> 3 NADPH + 3 H+ + Sulfite  (cytosol)
   Genes: Q7A_RS09690 and Q7A_RS04670 and Q7A_RS09685
   KEGG R00858

3. adenosine 3',5'-bisphosphate,sulfite:oxidized-thioredoxin oxidoreductase (3'-phosphoadenosine-5'-phosphosulfate -forming), EC 1.8.4.8
   3-phosphoadenylylsulfate + trdrd -> Adenosine 3-5-bisphosphate + H+ + Sulfite + trdox  (cytosol)
   Genes: Q7A_RS04640
   KEGG R02021

Genes: Q7A_RS04640, Q7A_RS09690, Q7A_RS04670, Q7A_RS09685